Organism: Saccharomyces cerevisiae S288C
Source: YMDB

## Reactions of these enzymes among the pathway's metabolites
1. PA(10:0/14:0) + Hydrogen Ion + Cytidine triphosphate => Pyrophosphate + CDP-DG(10:0/14:0); enzyme: Phosphatidate cytidylyltransferase (CDS1), Phosphatidate cytidylyltransferase, mitochondrial (TAM41)
2. CDP-DG(10:0/14:0) + Glycerol 3-phosphate => PGP(16:0/16:0) + Hydrogen Ion + Cytidine monophosphate; enzyme: CDP-diacylglycerol--glycerol-3-phosphate 3-phosphatidyltransferase (PGS1)
3. PGP(16:0/16:0) + water => phosphate + PG(16:0/16:0); enzyme: Phosphatidylglycerophosphatase GEP4, mitochondrial (GEP4)
4. PG(16:0/16:0) + CDP-DG(14:0/28:1(9Z)) => Cytidine monophosphate + Hydrogen Ion + CL(10:0/14:0/14:0/28:1(9Z)); enzyme: Cardiolipin synthase (CRD1)
5. CL(10:0/14:0/14:0/28:1(9Z)) => 1-MLCL(0:0/10:0/14:0/14:0); enzyme: Cld1p (N1P9W4)
6. 2-MLCL(10:0/14:0/14:0/0:0) => CL(10:0/14:0/14:0/28:1(9Z)); enzyme: Taz1p (N1NWI7)

## Proteins
Probable 1-acyl-sn-glycerol-3-phosphate acyltransferase (SLC1, YDL052C, P33333); Glycerol-3-phosphate O-acyltransferase 1 (GPT1, YBL011W, P32784); Glycerol-3-phosphate O-acyltransferase 2 (GPT2, YKR067W, P36148); Lysophospholipid acyltransferase (ALE1, YOR175C, Q08548); CDP-diacylglycerol--glycerol-3-phosphate 3-phosphatidyltransferase (PGS1, YCL004W, P25578); Phosphatidate cytidylyltransferase (CDS1, YBR029C, P38221); Cardiolipin synthase (CRD1, YDL142C, Q07560); Lipase 5 (TGL5, YOR081C, Q12043); Lipase 4 (TGL4, YKR089C, P36165); Phosphatidylglycerophosphatase GEP4, mitochondrial (GEP4, YHR100C, P38812); Taz1p (N1NWI7); Cld1p (N1P9W4); Mitochondrial distribution and morphology protein 35 (MDM35, YKL053C-A, O60200); Mitochondrial distribution and morphology protein 10 (MDM10, YAL010C, P18409); Maintenance of mitochondrial morphology protein 1 (MMM1, YLL006W, P41800); Mitochondrial distribution and morphology protein 34 (MDM34, YGL219C, P53083); Phosphatidate cytidylyltransferase, mitochondrial (TAM41, YGR046W, P53230); Protein UPS1, mitochondrial (UPS1, YLR193C, Q05776); Lysophosphatidic acid:oleoyl-CoA acyltransferase 1 (LOA1, YPR139C, Q06508); Mitochondrial distribution and morphology protein 12 (MDM12, YOL009C, Q92328)

## Metabolites
Coenzyme A; Glycerol 3-phosphate; Pyrophosphate; LPA(16:0/0:0); Cytidine triphosphate; Palmityl-CoA; Dihydroxyacetone phosphate; Cytidine monophosphate; NADPH; NADP; hexadec-2-enoyl-CoA; palmitoyl-CoA; hydron; water; phosphate; PA(16:0/16:1(9Z)); CL(10:0/14:0/14:0/28:1(9Z)); 1-MLCL(0:0/10:0/14:0/14:0); 2-MLCL(10:0/14:0/14:0/0:0); CDP-DG(10:0/14:0); CDP-DG(14:0/28:1(9Z)); PA(10:0/14:0); PGP(16:0/16:0); PG(16:0/16:0); Glycerone phosphate

Pathway: Cardiolipin Biosynthesis CL(10:0/14:0/14:0/28:1(9Z)) (PW004027)